1170318.3 (emmamglass/PATHGENN): Pantothenate and CoA biosynthesis
Organism: Cutibacterium avidum 44067
12 reactions and 12 genes.
The model file names no subsystems; reactions are grouped by the subsystem or pathway that their identifiers have in BiGG, VMH, KEGG or MetaCyc, so a group may be only a fragment of its pathway.
The model names genes by KEGG entries, such as pra:PALO_04210. These are probably homologs, not this organism's own genes.

1. Acetolactate Synthase, EC 2.2.1.6
   2 Pyruvate + H+ → ALCTT + CO2  (cytosol)
   Genes: pra:PALO_04210 or pra:PALO_04205

2. 2,3-Dihydroxy-3-Methylbutanoate:Nadp+ Oxidoreductase (Isomerizing), EC 1.1.1.86
   NADPH + H+ + ALCTT ⇌ NADP + 2,3-Dihydroxy-isovalerate  (cytosol)
   Genes: pra:PALO_04215

3. 2,3-Dihydroxy-3-methylbutanoate hydro-lyase, EC 4.2.1.9
   2,3-Dihydroxy-isovalerate → H2O + 3-Methyl-2-oxobutanoate  (cytosol)
   Genes: pra:PALO_08910

4. (R)-Pantoate:NADP+ 2-oxidoreductase, EC 1.1.1.169
   Pantoate + NADP ⇌ 2-Dehydropantoate + NADPH + H+  (cytosol)
   Genes: pra:PALO_06120 or sdz:Asd1617_00381

5. ATP:pantothenate 4'-phosphotransferase, EC 2.7.1.33, 2.7.1.34
   Pantetheine + ATP ⇌ Phosphopantetheine + ADP + H+  (cytosol)
   Genes: pra:PALO_01990

6. Pantetheine-Phosphate Adenylyltransferase, EC 2.7.7.3
   ATP + Phosphopantetheine → PPi + Dephospho-CoA  (cytosol)
   Genes: pra:PALO_03795

7. Dephospho-Coa Kinase, EC 2.7.1.24
   Dephospho-CoA + ATP → ADP + CoA + H+  (cytosol)
   Genes: pra:PALO_06885

8. ATP:pantothenate 4'-phosphotransferase, EC 2.7.1.33
   PAN + ATP ⇌ 4-phosphopantothenate + ADP + H+  (cytosol)
   Genes: pra:PALO_01990

9. (R)-4'-Phosphopantothenate:L-Cysteine Ligase, EC 6.3.2.5
   4-phosphopantothenate + CTP + L-Cysteine → PPi + CMP + 2 H+ + (R)-4'-Phosphopantothenoyl-L-cysteine  (cytosol)
   Genes: pra:PALO_05000

10. ATP:pantothenate 4'-phosphotransferase, EC 2.7.1.33
   N-Pantothenoylcysteine + ATP ⇌ (R)-4'-Phosphopantothenoyl-L-cysteine + ADP + H+  (cytosol)
   Genes: pra:PALO_01990

11. N-[(R)-4'-Phosphopantothenoyl]-L-cysteine carboxy-lyase, EC 4.1.1.36
   (R)-4'-Phosphopantothenoyl-L-cysteine + H+ → CO2 + Phosphopantetheine  (cytosol)
   Genes: pra:PALO_05000

12. CoA:apo-[acyl-carrier-protein] pantetheinephosphotransferase, EC 2.7.8.-, 2.7.8.7
   apo-ACP + CoA ⇌ Adenosine 3-5-bisphosphate + ACP  (cytosol)
   Genes: pra:PALO_02025 or ahm:TL08_17625